One subsystem of iEC55989_1330 (pascalaldo/bigg_models_data), a genome-scale metabolic model of an organism or community that the file does not name: 10 reactions and 13 genes.

- L-Alanine <-> D-Alanine in the cytosol. alanine racemase (EC 5.1.1.1), encoded by EC55989_1285 or EC55989_4546.
- D-Alanine + Flavin adenine dinucleotide oxidized + H2O -> Ammonium + Flavin adenine dinucleotide reduced + Pyruvate in the cytosol. D-Amino acid dehydrogenase (EC 1.4.99.1), encoded by EC55989_1284.
- 2-Oxoglutarate + L-Alanine <-> Pyruvate + L-Glutamate in the cytosol. L-alanine transaminase (EC 2.6.1.2), encoded by EC55989_2534 or EC55989_2675.
- 2-Oxoglutarate + L-Aspartate <-> Oxaloacetate + L-Glutamate in the cytosol. aspartate transaminase (EC 2.6.1.1), encoded by EC55989_0977.
- L-Asparagine + H2O -> L-Aspartate + Ammonium in the periplasm. L-asparaginase (EC 3.5.1.1, 3.5.1.38, 3.5.5.4), encoded by EC55989_3250.
- 3-Methyl-2-oxobutanoate + L-Alanine -> L-Valine + Pyruvate in the cytosol. Valine pyruvate aminotransferase, encoded by EC55989_4029.
- L-Asparagine + H2O -> Ammonium + L-Aspartate in the cytosol. L-asparaginase (EC 3.5.1.1, 3.5.1.38, 3.5.5.4), encoded by EC55989_1936 or EC55989_0873.
- L-Glutamine + L-Aspartate + H2O + ATP -> Diphosphate + L-Asparagine + H+ + AMP + L-Glutamate in the cytosol. asparagine synthase (glutamine-hydrolysing) (EC 6.3.5.4), encoded by EC55989_0660.
- Ammonium + ATP + L-Aspartate -> L-Asparagine + H+ + Diphosphate + AMP in the cytosol. asparagine synthetase (EC 6.3.1.1, 6.3.5.4), encoded by EC55989_4219.
- L-Aspartate -> Ammonium + Fumarate in the cytosol. L-aspartase (EC 4.3.1.1), encoded by EC55989_4694.

Subsystem: Alanine and Aspartate Metabolism